Drug metabolism - other enzymes in Bifidobacteriaceae bacterium NR017
Subsystem of 2021361.5 (emmamglass/Gardnerella_Pangenome), a genome-scale metabolic model of Bifidobacteriaceae bacterium NR017. It holds 6 reactions and 5 genes.
The model file names no subsystems; reactions are grouped by the subsystem or pathway that their identifiers have in BiGG, VMH, KEGG or MetaCyc, so a group may be only a fragment of its pathway.
The model names genes by KEGG entries, such as atm:ANT_25940. These are probably homologs, not this organism's own genes.

- 5-FU + Ribose 1-phosphate -> 5-Fluorouridine + Phosphate in the cytosol. 5-fluorouridine:phosphate alpha-D-ribosyltransferase (EC 2.4.2.3), encoded by atm:ANT_25940.
- 6-Methylmercaptopurine + PRPP <-> 6-Methylthioinosine-5'-monophosphate + PPi + H+ in the cytosol. 6-Methylthiopurine 5'-Monophosphate Ribonucleotide:Diphosphate Phospho-D-Ribosyltransferase (EC 2.4.2.8), encoded by gva:HMPREF0424_1133.
- Mercaptopurine + PRPP <-> 6-Thioinosine 5'-monophosphate + PPi + H+ in the cytosol. 6-Thioinosine 5'-Monophosphate:Diphosphate Phospho-D-Ribosyltransferase (EC 2.4.2.8), encoded by gva:HMPREF0424_1133.
- 6-Thioinosine 5'-monophosphate + H2O + NAD <-> 6-Thioxanthine 5'-monophosphate + NADH + H+ in the cytosol. 6-thioinosine 5'-monophosphate:NAD+ oxidoreductase (EC 1.1.1.205), encoded by gva:HMPREF0424_1082 or gva:HMPREF0424_0814.
- H2O + ATP + L-Glutamine + 6-Thioxanthine 5'-monophosphate <-> 6-Thioguanosine monophosphate + PPi + AMP + L-Glutamate + 3 H+ in the cytosol. 6-Thioxanthine 5'-Monophosphate:L-Glutamine Amido-Ligase (Amp-Forming) (EC 6.3.5.2), encoded by gva:HMPREF0424_0626.
- Thioguanine + PRPP <-> 6-Thioguanosine monophosphate + PPi + H+ in the cytosol. 6-Thioguanosine Monophosphate:Diphosphate Phospho-D-Ribosyltransferase (EC 2.4.2.8), encoded by gva:HMPREF0424_1133.